Purine catabolism in Faecalibacterium prausnitzii A2-165
Subsystem of AGORA 1.03 Faecalibacterium prausnitzii A2-165, a genome-scale metabolic model of Faecalibacterium prausnitzii A2-165. It holds 7 reactions and 6 genes.

- H2O + IMP → Inosine + phosphate in the cytosol. 5-Nucleotidase (IMP) (EC 3.1.3.5, 3.1.3.99), encoded by g.1372.peg.1851 or g.1372.peg.216.
- Inosine + phosphate ⇌ Hypoxanthine + alpha-D-Ribose 1-phosphate in the cytosol. Purine-Nucleoside Phosphorylase (Inosine) (EC 2.4.2.1, 2.4.2.15), encoded by g.1372.peg.2114 or g.1372.peg.222.
- Deoxyinosine + phosphate ⇌ 2-Deoxy-D-ribose 1-phosphate + Hypoxanthine in the cytosol. Purine-Nucleoside Phosphorylase (Deoxyinosine) (EC 2.4.2.1, 2.4.2.4), encoded by g.1372.peg.222 or g.1372.peg.2114.
- 2-deoxyadenosine + phosphate ⇌ 2-Deoxy-D-ribose 1-phosphate + Adenine in the cytosol. Purine-Nucleoside Phosphorylase (Deoxyadenosine) (EC 2.4.2.1), encoded by g.1372.peg.222 or g.1372.peg.2114.
- Deoxyguanosine + phosphate ⇌ 2-Deoxy-D-ribose 1-phosphate + Guanine in the cytosol. Purine-Nucleoside Phosphorylase (Deoxyguanosine) (EC 2.4.2.1, 2.4.2.4), encoded by g.1372.peg.222 or g.1372.peg.2114.
- Guanosine + phosphate ⇌ Guanine + alpha-D-Ribose 1-phosphate in the cytosol. Purine-Nucleoside Phosphorylase (Guanosine) (EC 2.4.2.1, 2.4.2.15), encoded by g.1372.peg.2114 or g.1372.peg.222.
- Diphosphate + Xanthosine 5-phosphate ⇌ 5-Phospho-alpha-D-ribose 1-diphosphate + Xanthine in the cytosol. Xanthine phosphoribosyltransferase, reversible, encoded by g.1372.peg.2372 or g.1372.peg.1344.